SRR9206363.asm1 (Gibbons-Lab/2021_microbiome_course_data): Arginine and proline metabolism
Organism: an organism or community that the file does not name
29 reactions and 20 genes.
The model file names no subsystems; reactions are grouped by the subsystem or pathway that their identifiers have in BiGG, VMH, KEGG or MetaCyc, so a group may be only a fragment of its pathway.

- N2-Acetyl-L-ornithine + H2O → Acetate + Ornithine in the cytosol. Acetylornithine deacetylase (EC 3.5.1.14, 3.5.1.16), encoded by k141_101_298.
- Carbamoyl phosphate + Ornithine ⇌ L-Citrulline + H+ + Phosphate in the cytosol. Ornithine carbamoyltransferase (EC 2.1.3.3), encoded by k141_101_113.
- L-Aspartate + ATP + L-Citrulline → AMP + N(omega)-(L-Arginino)succinate + H+ + Diphosphate in the cytosol. Argininosuccinate synthase (EC 6.3.4.5), encoded by k141_101_61 or k141_101_95.
- N(omega)-(L-Arginino)succinate ⇌ L-Arginine + Fumarate in the cytosol. Argininosuccinate lyase (EC 4.3.2.1), encoded by k141_101_95.
- L-Arginine + H+ → Agmatine + CO2 in the cytosol. Arginine decarboxylase (EC 4.1.1.19), encoded by k141_106_75.
- L-Arginine + Pyruvate ⇌ 2-Oxoarginine + L-Alanine in the cytosol. L Arginine pyruvate transaminase (EC 2.6.1.84), encoded by k141_71_6.
- 2-Oxoglutarate + Ornithine ⇌ L-Glutamate 5-semialdehyde + L-Glutamate in the cytosol. Ornithine transaminase (EC 2.6.1.13), encoded by k141_101_63.
- L-Glutamate 5-semialdehyde → 1-Pyrroline-5-carboxylate + H2O + H+ in the cytosol. L-glutamate 5-semialdehyde dehydratase (spontaneous), spontaneous (no gene).
- 1-Pyrroline-5-carboxylate + 2 H+ + NADPH → NADP+ + L-Proline in the cytosol. Pyrroline-5-carboxylate reductase (EC 1.5.1.2), encoded by k141_67_49.
- 1-Pyrroline-5-carboxylate + 2 H+ + NADH → NAD+ + L-Proline in the cytosol. Pyrroline-5-carboxylate reductase(nadh) (EC 1.5.1.2, 1.5.99.8), encoded by k141_101_64 or k141_67_49.
- Acetyl-CoA + L-Glutamate → N-Acetyl-L-glutamate + CoA + H+ in the cytosol. N-acetylglutamate synthase (EC 2.3.1.1), encoded by k141_41_152.
- N-Acetyl-L-glutamate + ATP → N-Acetyl-L-glutamyl 5-phosphate + ADP in the cytosol. Acetylglutamate kinase (EC 2.7.2.8), encoded by k141_106_74.
- N-Acetyl-L-glutamate 5-semialdehyde + NADP+ + Phosphate ⇌ N-Acetyl-L-glutamyl 5-phosphate + H+ + NADPH in the cytosol. N-acetyl-g-glutamyl-phosphate reductase (EC 1.2.1.38), encoded by k141_101_62.
- N2-Acetyl-L-ornithine + 2-Oxoglutarate ⇌ N-Acetyl-L-glutamate 5-semialdehyde + L-Glutamate in the cytosol. Acetylornithine transaminase (EC 2.6.1.11), encoded by k141_101_63.
- N-Acetyl-L-glutamate 5-semialdehyde + H2O → Acetate + L-Glutamate 5-semialdehyde in the cytosol. N-acetylornithine deacetylase, encoded by k141_101_298.
- ATP + L-Glutamate → ADP + L-Glutamate 5-phosphate in the cytosol. Glutamate 5-kinase (EC 2.7.2.11), encoded by k141_101_109 or k141_101_112.
- L-Glutamate 5-phosphate + H+ + NADPH → L-Glutamate 5-semialdehyde + NADP+ + Phosphate in the cytosol. Glutamate-5-semialdehyde dehydrogenase (EC 1.2.1.41), encoded by k141_101_112.
- L-Glutamate 5-phosphate + H+ + NADH → L-Glutamate 5-semialdehyde + NAD+ + Phosphate in the cytosol. Glutamate 5 semialdehyde dehydrogenase (EC 1.2.1.41), encoded by k141_101_112.
- H2O + L-Prolinylglycine → Glycine + L-Proline in the cytosol. Aminopeptidase (pro-gly), encoded by k141_102_113 or k141_105_120.
- L-Arginine + H+ → Agmatine + CO2 in the periplasm. Arginine decarboxylase (EC 4.1.1.19), encoded by k141_106_75.
- 2 ATP + L-Glutamine + H2O + Bicarbonate → 2 ADP + Carbamoyl phosphate + L-Glutamate + 2 H+ + Phosphate in the cytosol. Carbamoyl-phosphate synthase (glutamine-hydrolysing) (EC 6.3.5.5), encoded by k141_78_113 or k141_78_114 or (k141_102_287 and k141_78_113) or (k141_78_113 and k141_78_114).
- 5-Methylthio-D-ribose + ATP → 5-Methylthio-5-deoxy-D-ribose 1-phosphate + ADP + H+ in the cytosol. 5-methylthioribose kinase (EC 2.7.1.100), no gene assigned.
- 5-Methylthio-5-deoxy-D-ribose 1-phosphate ⇌ 5-Methylthio-5-deoxy-D-ribulose 1-phosphate in the cytosol. 5-methylthioribose-1-phosphate isomerase (EC 5.3.1.23), no gene assigned.
- 5-Methylthio-5-deoxy-D-ribulose 1-phosphate → 2,3-diketo-5-methylthio-1-phosphopentane + H2O in the cytosol. 5-Methylthio-5-deoxy-D-ribulose 1-phosphate dehydratase (EC 4.2.1.109), no gene assigned.
- 2-Oxoglutarate + L erythro 4 Hydroxyglutamate → 4 Hydroxy 2 oxoglutarate + L-Glutamate in the cytosol. L erythro 4 Hydroxyglutamate2 oxoglutarate aminotransferase (EC 2.6.1.23), encoded by k141_41_155 or k141_71_6.
- Trans 4 Hydroxy L proline + NAD+ ⇌ L 1 Pyrroline 3 hydroxy 5 carboxylate + 2 H+ + NADH in the cytosol. Trans-4-Hydroxy-L-proline:NAD+ 5-oxidoreductase Arginine and proline metabolism EC:1.5.1.2 (EC 1.5.1.12), no gene assigned.
- L 1 Pyrroline 3 hydroxy 5 carboxylate + 2 H2O + NAD+ → L erythro 4 Hydroxyglutamate + H+ + NADH in the cytosol. L-1-pyrroline-3-hydroxy-5-carboxylate dehydrogenase (EC 1.2.1.88, 1.5.1.12), no gene assigned.
- L 1 Pyrroline 3 hydroxy 5 carboxylate + NADH + 2 H+ → Trans 4 Hydroxy L proline + NAD+ in the cytosol. PY5CCR, encoded by k141_67_49.
- L 1 Pyrroline 3 hydroxy 5 carboxylate + NADPH + 2 H+ → Trans 4 Hydroxy L proline + NADP+ in the cytosol. PY5CCR2, encoded by k141_67_49.

Genes: k141_106_74, k141_41_152, k141_101_298, k141_101_63, k141_101_62, k141_102_113, k141_105_120, k141_106_75, k141_101_95, k141_101_61, k141_71_6, k141_78_113, k141_78_114, k141_102_287, k141_41_155, k141_101_112, k141_101_109, k141_101_113, k141_67_49, k141_101_64